Lipopolysaccharide biosynthesis in an organism or community that the file does not name
Subsystem of bin71.mdl (vicru93/Community-scale-metabolic-modelling-in-AD), a genome-scale metabolic model of an organism or community that the file does not name. It holds 14 reactions and 2 genes.
The model file names no subsystems; reactions are grouped by the subsystem or pathway that their identifiers have in BiGG, VMH, KEGG or MetaCyc, so a group may be only a fragment of its pathway.

- Sedoheptulose7-phosphate <-> D-Glycero-D-manno-heptose7-phosphate in the cytosol. D-glycero-beta-D-manno-heptose-7-phosphate aldose-ketose-isomerase (EC 5.3.1.28), encoded by bin71_SPAdes_re-assembly_contigs.fa_assembly.RAST.CDS.1255_mRNA and bin71_SPAdes_re-assembly_contigs.fa_assembly.RAST.CDS.1255.
- Sedoheptulose7-phosphate <-> (5R)-5-[(1R)-1-hydroxy-2-(phosphonatooxy)ethyl]-alpha-D-lyxopyranose in the cytosol. D-glycero-alpha-D-manno-heptose 7-phosphate aldose-ketose-isomerase (EC 5.3.1.28), encoded by bin71_SPAdes_re-assembly_contigs.fa_assembly.RAST.CDS.1255_mRNA and bin71_SPAdes_re-assembly_contigs.fa_assembly.RAST.CDS.1255.
- H2O + Phosphoenolpyruvate + D-Arabinose5-phosphate -> 3-Deoxy-D-manno-octulosonate8-phosphate + Phosphate in the cytosol. phosphoenolpyruvate:D-arabinose-5-phosphate C-(1-carboxyvinyl)transferase (phosphate-hydrolysing, 2-carboxy-2-oxoethyl-forming) (EC 4.1.2.16, 2.5.1.55), no gene assigned.
- H2O + 3-Deoxy-D-manno-octulosonate8-phosphate -> KDO + Phosphate in the cytosol. 3-Deoxy-D-manno-octulosonate-8-phosphate 8-phosphohydrolase (EC 3.1.3.45), no gene assigned.
- CTP + KDO -> CMP-KDO + PPi + H+ in the cytosol. CTP:3-deoxy-D-manno-octulosonate cytidylyltransferase (EC 2.7.7.38), no gene assigned.
- KDO-lipid IV(A) + CMP-KDO -> CMP + H+ + kdo2-lipid iva in the cytosol. CMP-3-deoxy-D-manno-oct-2-ulosonate:(KDO)-lipid IVA 3-deoxy-D-manno-oct-2-ulosonate transferase (EC 2.4.99.13), no gene assigned.
- kdo2-lipid iva + Dodecanoyl-ACP -> Lauroyl-KDO2-lipid IV(A) + ACP in the cytosol. Endotoxin Synthesis (lauroyl transferase) (EC 2.3.1.241, 2.3.1.-), no gene assigned.
- CMP-KDO + Lipid IV(A) -> CMP + H+ + KDO-lipid IV(A) in the cytosol. CMP-3-deoxy-D-manno-oct-2-ulosonate:lipid IVA 3-deoxy-D-manno-oct-2-ulosonate transferase (EC 2.4.99.12), no gene assigned.
- UDP-N-acetylglucosamine + H+ + HMA -> UDP-3-O-(beta-hydroxymyristoyl)-N-acetylglucosamine + ACP in the cytosol. (R)-3-Hydroxytetradecanoly-[acyl-carrier-protein]:UDP-N-acetyl-glucosamine 3-O-(3-hydroxytetradecanoyl)transferase (EC 2.3.1.129), no gene assigned.
- UDP-3-O-(beta-hydroxymyristoyl)-N-acetylglucosamine + H2O -> Acetate + UDP-3-O-(beta-hydroxymyristoyl)-D-glucosamine in the cytosol. UDP-3-O-[(3R)-3-hydroxymyristoyl]-N-acetylglucosamine amidohydrolase (EC 3.5.1.108), no gene assigned.
- UDP-3-O-(beta-hydroxymyristoyl)-D-glucosamine + HMA -> UDP-2,3-bis(3-hydroxytetradecanoyl)glucosamine + ACP in the cytosol. (3R)-3-hydroxymyristoyl-[acyl-carrier protein]:UDP-3-O-[(3R)-3-hydroxymyristoyl]-alpha-D-glucosamine N-acetyltransferase (EC 2.3.1.191), no gene assigned.
- UDP-2,3-bis(3-hydroxytetradecanoyl)glucosamine + Lipid X -> UDP + Lipid A disaccharide in the cytosol. UDP-2,3-bis(3-hydroxytetradecanoyl)glucosamine:2,3-bis-(3-hydroxytetradecanoyl)-alpha-D-glucosaminyl-1-phosphate 2,3-bis(3-hydroxytetradecanoyl)-glucosaminyltransferase (EC 2.4.1.182), no gene assigned.
- Lipid A disaccharide + ATP -> Lipid IV(A) + ADP + H+ in the cytosol. ATP:2,3,2',3'-tetrakis(3-hydroxytetradecanoyl)-D-glucosaminyl-beta-D-1,6-glucosaminyl-alpha-phosphate 4-O'-phosphotransferase (EC 2.7.1.130), no gene assigned.
- H2O + UDP-2,3-bis(3-hydroxytetradecanoyl)glucosamine -> 2 H+ + UMP + Lipid X in the cytosol. UDP-2,3-bis[(3R)-3-hydroxymyristoyl]-alpha-D-glucosamine 2,3-bis[(3R)-3-hydroxymyristoyl]-beta-D-glucosaminyl 1-phosphate phosphohydrolase (EC 3.6.1.54), no gene assigned.

Genes: bin71_SPAdes_re-assembly_contigs.fa_assembly.RAST.CDS.1255_mRNA, bin71_SPAdes_re-assembly_contigs.fa_assembly.RAST.CDS.1255